AGORA 1.03 Clostridium clariflavum DSM 19732, a genome-scale metabolic model of Clostridium clariflavum DSM 19732: subsystems with one or two reactions

1. 4-oxalocrotonate tautomerase
   2-Hydroxymuconate <=> 4-Oxalocrotonate  (cytosol)
   Genes: g.27460.CDS.398
2. 3-oxoadipate enol-lactone hydrolase, EC 3.1.1.24
   5-Oxo-4,5-dihydrofuran-2-acetate + H2O => 3-Oxoadipate + H+  (cytosol)
   Genes: g.27460.CDS.870
Subsystem: Benzoate degradation

1. Alanyl Aminopeptidase (Cys-Gly), EC 3.4.11.1, 3.4.11.2, 3.4.11.23
   L-cysteinylglycine + H2O => L-cysteine + Glycine  (cytosol)
   Genes: g.27460.CDS.4059 or g.27460.CDS.1776 or g.27460.CDS.1665 or g.27460.CDS.4369
2. 5-Oxoproline Amidohydrolase (ATP-Hydrolysing) (Ir)
   5-oxoprolinate + ATP + 2 H2O => ADP + L-glutamate(1-) + H+ + phosphate  (cytosol)
   Genes: g.27460.CDS.1396
Subsystem: Glutathione metabolism

1. Glucose-1-Phosphate Thymidylyltransferase, EC 2.7.7.24
   dTTP + D-Glucose 1-phosphate + H+ => dTDP-glucose(2-) + Diphosphate  (cytosol)
   Genes: g.27460.CDS.2990
2. DTDPglucose 4, 6-Dehydratase, EC 4.2.1.46
   dTDP-glucose(2-) => dTDP-4-dehydro-6-deoxy-alpha-D-glucose(2-) + H2O  (cytosol)
   Genes: g.27460.CDS.1183 or g.27460.CDS.4347
Subsystem: Nucleotide sugar metabolism

1. galactarate dehydratase, EC 4.2.1.42
   D-Galactarate => 5-Dehydro-4-deoxy-D-glucarate + H2O  (cytosol)
   Genes: g.27460.CDS.4347 or g.27460.CDS.1183
Subsystem: Ascorbate and aldarate metabolism

1. glutamyl-tRNA reductase, EC 1.2.1.70
   L-Glutamyl-tRNA(Glu) + H+ + NADPH => L-Glutamate 1-semialdehyde + NADP+ + tRNA (Glu)  (cytosol)
   Genes: g.27460.CDS.1543 or g.27460.CDS.3632
2. Glutamyl-tRNA synthetase, EC 6.1.1, 6.1.1.17, 6.1.1.24
   ATP + L-glutamate(1-) + tRNA (Glu) => AMP + L-Glutamyl-tRNA(Glu) + Diphosphate  (cytosol)
   Genes: g.27460.CDS.979
Subsystem: tRNA Charging

1. GTP Cyclohydrolase I, EC 3.5.4.16
   GTP + H2O => 7,8-dihydroneopterin 3-triphosphate(4-) + Formate + H+  (cytosol)
   Genes: 720554.3.peg.4231
Subsystem: Tetrahydrobiopterin metabolism

1. Carboxylic Acid Dissociation
   CO2 + H2O <=> H+ + Bicarbonate  (cytosol)
2. Inorganic Triphosphatase, EC 3.6.1.25
   H2O + triphosphate(5-) => H+ + phosphate + Diphosphate  (cytosol)
Subsystem: Miscellaneous

1. Isopentenyl-Diphosphate D-Isomerase, EC 5.3.3.2
   Isopentenyl diphosphate <=> Dimethylallyl diphosphate  (cytosol)
   Genes: g.27460.CDS.199
2. Mevalonate Kinase (ATP) Cytosol
   ATP + (R)-mevalonate => (R)-5-phosphonatomevalonate(3-) + ADP + H+  (cytosol)
   Genes: g.27460.CDS.1336
Subsystem: Squalene and cholesterol synthesis

1. 3-deoxy-manno-octulosonate cytidylyltransferase, EC 2.7.7.38
   CTP + 3-Deoxy-D-manno-2-octulosonate => CMP-3-deoxy-D-manno-octulosonate + Diphosphate  (cytosol)
   Genes: g.27460.CDS.2651
2. dTDP-4-dehydrorhamnose reductase, reversible
   dTDP-4-dehydro-6-deoxy-L-mannose(2-) + H+ + NADPH <=> dTDP-L-rhamnose + NADP+  (cytosol)
   Genes: g.27460.CDS.2072 or g.27460.CDS.2072
Subsystem: Lipopolysaccharide biosynthesis

1. 3-Sulfoalanine Carboxy-Lyase, EC 4.1.1.15, 4.1.1.29
   L-cysteate(1-) + H+ => CO2 + Taurine  (cytosol)
   Genes: g.27460.CDS.59 or g.27460.CDS.4376
Subsystem: Taurine and hypotaurine metabolism

1. Sialidase, Cytosol (Neu2)
   GT1b + H2O => N-acetylneuraminate + GD1b  (cytosol)
   Genes: g.27460.CDS.2543
Subsystem: O-Glycan degradation

1. Nitrogenase
   16 ATP + 8 Reduced ferredoxin + 16 H2O + 2 Nitrogen => 16 ADP + 8 Oxidized ferredoxin + 2 Hydrogen + 12 H+ + 4 Ammonium + 16 phosphate  (cytosol)
   Genes: g.27460.CDS.1972 or g.27460.CDS.1624 or (g.27460.CDS.2625 or g.27460.CDS.1088)
2. Nitrate reductase (Ubiquinol-8)
   2 H+ [cytosol] + Nitrate [cytosol] + Ubiquinol-8 [cytosol] => H2O [cytosol] + 2 H+ [extracellular space] + Nitrite [cytosol] + Ubiquinone-8 [cytosol]
   Genes: unknown gene and g.27460.CDS.3052 and unknown genes
Subsystem: Nitrogen metabolism

1. Spore photoproduct lyase (EC 4.1.99.-)
   2-Methylnaphthalene + Fumarate => Naphthyl-2-methyl-succinic acid  (cytosol)
   Genes: g.27460.CDS.1321
Subsystem: Naphthalene degradation

1. Inorganic Diphosphatase, EC 3.6.1.1
   H2O + Diphosphate => H+ + 2 phosphate  (cytosol)
   Genes: g.27460.CDS.4095
Subsystem: Oxidative phosphorylation

1. Retinol Dehydrogenase (All-Trans), EC 1.1.1.1, 1.1.1.105
   NAD+ + All-trans-Retinol <=> H+ + NADH + All-trans-Retinal  (cytosol)
   Genes: g.27460.CDS.3687 or g.27460.CDS.512 or g.27460.CDS.2019 or g.27460.CDS.4019 or g.27460.CDS.2595
Subsystem: Vitamin A metabolism

1. Sedoheptulose 1,7-bisphosphate 1-phosphohydrolase
   H2O + Sedoheptulose 1,7-bisphosphate => phosphate + Sedoheptulose 7-phosphate  (cytosol)
   Genes: g.27460.CDS.1361
Subsystem: Carbon fixation in photosynthetic organisms

1. Isochorismate pyruvate-lyase (salicylate-forming)
   Isochorismate => pyruvate + Salicylic acid, o-Hydroxybenzoic acid  (cytosol)
   Genes: g.27460.CDS.1321
Subsystem: Biosynthesis of siderophore group nonribosomal peptides

1. Superoxide Dismutase, EC 1.15.1.1
   2 H+ + 2 superoxide => Hydrogen peroxide + O2  (cytosol)
   Genes: g.27460.CDS.3984
2. hydrogen peroxide reductase (thioredoxin), EC 1.11.1.15, 1.11.1.16
   Hydrogen peroxide + Reduced thioredoxin => 2 H2O + Oxidized thioredoxin  (cytosol)
   Genes: g.27460.CDS.3535
Subsystem: ROS detoxification

1. Alcohol Dehydrogenase Bile Acid Biosynthesis
   NAD+ + 5beta-cholestane-3alpha,7alpha,26-triol <=> H+ + NADH + 3alpha,7alpha-dihydroxy-5beta-cholestan-26-al  (cytosol)
   Genes: g.27460.CDS.2019 or g.27460.CDS.3687 or g.27460.CDS.512 or g.27460.CDS.2595 or g.27460.CDS.4019
Subsystem: Bile acid synthesis